Pathway: Metabolic pathways - Vibrio splendidus (part 3 of 9)
KEGG pathway vsl01100
Organism: Vibrio splendidus (Prokaryotes > Bacteria > other Gammaproteobacteria > Vibrio)
Genes are placed on KEGG's reference pathway by orthology. The organism may not use every step.

Thiamine biosynthesis, prokaryotes, AIR (+ DXP/tyrosine) => TMP/TPP (module M00127, complete in this genome)
(4) 1-Deoxy-D-xylulose 5-phosphate + Iminoglycine + Thiocarboxy-[sulfur-carrier protein] <=> 2-[(2R,5Z)-2-Carboxy-4-methylthiazol-5(2H)-ylidene]ethyl phosphate. 1-Deoxy-D-xylulose 5-phosphate + Iminoglycine + Thiocarboxy-[sulfur-carrier protein] <=> 2-[(2R,5Z)-2-Carboxy-4-methylthiazol-5(2H)-ylidene]ethyl phosphate + Sulfur-carrier protein + 2 H2O (R10247, EC 2.8.1.10). Catalysed by thiazole synthase: LTQ54_08995.
(5) 2-[(2R,5Z)-2-Carboxy-4-methylthiazol-5(2H)-ylidene]ethyl phosphate <=> 2-(2-Carboxy-4-methylthiazol-5-yl)ethyl phosphate. Reaction R09977. No gene is listed for this step.
(6) New starting compound: Aminoimidazole ribotide <=> 4-Amino-2-methyl-5-(phosphooxymethyl)pyrimidine. Aminoimidazole ribotide + S-Adenosyl-L-methionine <=> 4-Amino-2-methyl-5-(phosphooxymethyl)pyrimidine + 5'-Deoxyadenosine + L-Methionine + Formate + CO (R03472, EC 4.1.99.17). Catalysed by phosphomethylpyrimidine synthase: thiC (LTQ54_08975).
(7) 4-Amino-2-methyl-5-(phosphooxymethyl)pyrimidine <=> 4-Amino-5-hydroxymethyl-2-methylpyrimidine diphosphate. ATP + 4-Amino-2-methyl-5-(phosphooxymethyl)pyrimidine <=> ADP + 4-Amino-5-hydroxymethyl-2-methylpyrimidine diphosphate (R04509, EC 2.7.4.7). Catalysed by hydroxymethylpyrimidine/phosphomethylpyrimidine kinase: thiD (LTQ54_19270).
(8) 4-Amino-5-hydroxymethyl-2-methylpyrimidine diphosphate + 2-(2-Carboxy-4-methylthiazol-5-yl)ethyl phosphate <=> Thiamin monophosphate. 4-Amino-5-hydroxymethyl-2-methylpyrimidine diphosphate + 2-(2-Carboxy-4-methylthiazol-5-yl)ethyl phosphate <=> Thiamin monophosphate + Diphosphate + CO2 (R10712, EC 2.5.1.3). Catalysed by thiamine-phosphate pyrophosphorylase: LTQ54_08980, thiE (LTQ54_19305).
(9) Thiamin monophosphate <=> Thiamin diphosphate. ATP + Thiamin monophosphate <=> ADP + Thiamin diphosphate (R00617, EC 2.7.4.16). Catalysed by thiamine-monophosphate kinase: thiL (LTQ54_12270).

Deoxyribonucleotide biosynthesis, ADP/GDP/CDP/UDP => dATP/dGTP/dCTP/dUTP (module M00053, complete in this genome)
(1) ADP <=> dADP. dADP + Thioredoxin disulfide + H2O <=> Thioredoxin + ADP (R02017, EC 1.17.4.1). Catalysed by ribonucleoside-diphosphate reductase alpha chain: nrdA (LTQ54_14875); ribonucleoside-diphosphate reductase beta chain: nrdB (LTQ54_14870).
(2) dADP <=> dATP. ATP + dADP <=> ADP + dATP (R01137, EC 2.7.4.6). Catalysed by nucleoside-diphosphate kinase: ndk (LTQ54_05765).
(3) New starting compound: GDP <=> dGDP. dGDP + Thioredoxin disulfide + H2O <=> GDP + Thioredoxin (R02019, EC 1.17.4.1). Catalysed by ribonucleoside-diphosphate reductase alpha chain: nrdA; ribonucleoside-diphosphate reductase beta chain: nrdB.
(4) dGDP <=> dGTP. ATP + dGDP <=> ADP + dGTP (R01857, EC 2.7.4.6). Catalysed by nucleoside-diphosphate kinase: ndk.
(5) New starting compound: CDP <=> dCDP. dCDP + Thioredoxin disulfide + H2O <=> Thioredoxin + CDP (R02024, EC 1.17.4.1). Catalysed by ribonucleoside-diphosphate reductase alpha chain: nrdA; ribonucleoside-diphosphate reductase beta chain: nrdB.
(6) dCDP <=> dCTP. ATP + dCDP <=> ADP + dCTP (R02326, EC 2.7.4.6). Catalysed by nucleoside-diphosphate kinase: ndk.
(7) New starting compound: UDP <=> dUDP. dUDP + Thioredoxin disulfide + H2O <=> Thioredoxin + UDP (R02018, EC 1.17.4.1). Catalysed by ribonucleoside-diphosphate reductase alpha chain: nrdA; ribonucleoside-diphosphate reductase beta chain: nrdB.
(8) dUDP <=> dUTP. ATP + dUDP <=> ADP + dUTP (R02331, EC 2.7.4.6). Catalysed by nucleoside-diphosphate kinase: ndk.

Gluconeogenesis, oxaloacetate => fructose-6P (module M00003, complete in this genome)
(1) Oxaloacetate <=> Phosphoenolpyruvate. ATP + Oxaloacetate <=> ADP + Phosphoenolpyruvate + CO2 (R00341, EC 4.1.1.49). Catalysed by phosphoenolpyruvate carboxykinase (ATP): pckA (LTQ54_08145).
(2) Phosphoenolpyruvate <=> 2-Phospho-D-glycerate. 2-Phospho-D-glycerate <=> Phosphoenolpyruvate + H2O (R00658, EC 4.2.1.11). Catalysed by enolase 1/2/3: eno (LTQ54_11220).
(3) 2-Phospho-D-glycerate <=> 3-Phospho-D-glycerate (R01518, EC 5.4.2.12). Catalysed by 2,3-bisphosphoglycerate-independent phosphoglycerate mutase: gpmM (LTQ54_07605).
(4) 3-Phospho-D-glycerate <=> 3-Phospho-D-glyceroyl phosphate. ATP + 3-Phospho-D-glycerate <=> ADP + 3-Phospho-D-glyceroyl phosphate (R01512, EC 2.7.2.3). Catalysed by phosphoglycerate kinase: LTQ54_11045.
(5) 3-Phospho-D-glyceroyl phosphate <=> D-Glyceraldehyde 3-phosphate. D-Glyceraldehyde 3-phosphate + Orthophosphate + NAD+ <=> 3-Phospho-D-glyceroyl phosphate + NADH + H+ (R01061, EC 1.2.1.12). Catalysed by glyceraldehyde 3-phosphate dehydrogenase (phosphorylating): gap (LTQ54_13425), LTQ54_22780.
(6) D-Glyceraldehyde 3-phosphate <=> Glycerone phosphate (R01015, EC 5.3.1.1). Catalysed by triosephosphate isomerase (TIM): tpiA (LTQ54_09870).
(7) Glycerone phosphate + D-Glyceraldehyde 3-phosphate <=> D-Fructose 1,6-bisphosphate. D-Fructose 1,6-bisphosphate <=> Glycerone phosphate + D-Glyceraldehyde 3-phosphate (R01068, EC 4.1.2.13). Catalysed by fructose-bisphosphate aldolase, class II: fbaA (LTQ54_11050).
(8) D-Fructose 1,6-bisphosphate <=> D-Fructose 6-phosphate. D-Fructose 1,6-bisphosphate + H2O <=> D-Fructose 6-phosphate + Orthophosphate (R00762, EC 3.1.3.11). Catalysed by fructose-1,6-bisphosphatase II: glpX (LTQ54_09895); fructose-1,6-bisphosphatase I: fbp (LTQ54_10550).

Ubiquinone biosynthesis, O2-independent, prokaryotes, chorismate (+ polyprenyl-PP) => ubiquinol (module M00989, complete in this genome)
(1) Chorismate <=> 4-Hydroxybenzoate. Reaction R01302 (LTQ54_09375), as in step 1 of module M00117.
(2) 4-Hydroxybenzoate + all-trans-Polyprenyl diphosphate <=> 4-Hydroxy-3-polyprenylbenzoate. Reaction R05000 (ubiA), as in step 2 of module M00117.
(3) 4-Hydroxy-3-polyprenylbenzoate <=> 2-Polyprenylphenol. Reaction R04985 (ubiD, LTQ54_10560), as in step 3 of module M00117.
(4) 2-Polyprenylphenol <=> 2-Polyprenyl-6-hydroxyphenol. 2-Polyprenylphenol + Prephenate + Acceptor <=> 2-Polyprenyl-6-hydroxyphenol + Phenylpyruvate + CO2 + Reduced acceptor (R13439, EC 1.97.1.15). Catalysed by 2-(all-trans-polyprenyl)phenol 6-hydroxylase (prephenate) UbiU: LTQ54_11815; 2-(all-trans-polyprenyl)phenol 6-hydroxylase (prephenate) UbiV: LTQ54_11810.
(5) 2-Polyprenyl-6-hydroxyphenol <=> 2-Polyprenyl-6-methoxyphenol. Reaction R08769 (ubiG), as in step 5 of module M00117.
(6) 2-Polyprenyl-6-methoxyphenol <=> 2-Methoxy-6-all-trans-polyprenyl-1,4-benzoquinol. 2-Polyprenyl-6-methoxyphenol + Prephenate + Acceptor <=> 2-Methoxy-6-all-trans-polyprenyl-1,4-benzoquinol + Phenylpyruvate + CO2 + Reduced acceptor (R13440, EC 1.97.1.15). Catalysed by 2-(all-trans-polyprenyl)phenol 6-hydroxylase (prephenate) UbiU: LTQ54_11815; 2-(all-trans-polyprenyl)phenol 6-hydroxylase (prephenate) UbiV: LTQ54_11810.
(7) 2-Methoxy-6-all-trans-polyprenyl-1,4-benzoquinol <=> 5-Methoxy-2-methyl-3-(all-trans-polyprenyl)benzene-1,4-diol. Reaction R09737 (ubiE), as in step 7 of module M00117.
(8) 5-Methoxy-2-methyl-3-(all-trans-polyprenyl)benzene-1,4-diol <=> 3-Demethylubiquinol. 5-Methoxy-2-methyl-3-(all-trans-polyprenyl)benzene-1,4-diol + Prephenate + Acceptor <=> 3-Demethylubiquinol + Phenylpyruvate + CO2 + Reduced acceptor (R13441, EC 1.97.1.15). Catalysed by 2-(all-trans-polyprenyl)phenol 6-hydroxylase (prephenate) UbiU: LTQ54_11815; 2-(all-trans-polyprenyl)phenol 6-hydroxylase (prephenate) UbiV: LTQ54_11810.
(9) 3-Demethylubiquinol <=> Ubiquinol. Reaction R12657 (ubiG), as in step 9 of module M00117.

Methylcitrate cycle (module M00982, complete in this genome)
(1) Oxaloacetate + Propanoyl-CoA <=> 2-Methylcitrate. 2-Methylcitrate + CoA <=> Propanoyl-CoA + Oxaloacetate + H2O (R00931, EC 2.3.3.5). Catalysed by 2-methylcitrate synthase: prpC.
(2) 2-Methylcitrate <=> 2-Methyl-trans-aconitate. 2-Methylcitrate <=> 2-Methyl-trans-aconitate + H2O (R11263, EC 4.2.1.117). Catalysed by 2-methylcitrate dehydratase (2-methyl-trans-aconitate forming): acnD (LTQ54_16060).
(3) 2-Methyl-trans-aconitate <=> (Z)-But-2-ene-1,2,3-tricarboxylate (R11264, EC 5.3.3.-). Catalysed by 2-methylaconitate isomerase: prpF (LTQ54_16065).
(4) (Z)-But-2-ene-1,2,3-tricarboxylate <=> (2S,3R)-3-Hydroxybutane-1,2,3-tricarboxylate. (2S,3R)-3-Hydroxybutane-1,2,3-tricarboxylate <=> (Z)-But-2-ene-1,2,3-tricarboxylate + H2O (R04425, EC 4.2.1.99). Catalysed by aconitate hydratase 2 / 2-methylisocitrate dehydratase: acnB.
(5) (2S,3R)-3-Hydroxybutane-1,2,3-tricarboxylate <=> Succinate. (2S,3R)-3-Hydroxybutane-1,2,3-tricarboxylate <=> Pyruvate + Succinate (R00409, EC 4.1.3.30). Catalysed by isocitrate/methylisocitrate lyase: LTQ54_23080; methylisocitrate lyase: prpB (LTQ54_16050).
(6) Succinate <=> Fumarate. Reaction R02164 (sdhA, LTQ54_13070, sdhC, sdhD, frdA, LTQ54_07535, frdC, frdD), as in step 8 of module M00009.
(7) Fumarate <=> (S)-Malate. Reaction R01082 (LTQ54_02370, LTQ54_09750), as in step 9 of module M00009.
(8) (S)-Malate <=> Oxaloacetate. Reaction R00342 (mdh), as in step 10 of module M00009.

Shikimate pathway, phosphoenolpyruvate + erythrose-4P => chorismate (module M00022, complete in this genome)
(1) Phosphoenolpyruvate + D-Erythrose 4-phosphate <=> 2-Dehydro-3-deoxy-D-arabino-heptonate 7-phosphate. Phosphoenolpyruvate + D-Erythrose 4-phosphate + H2O <=> 2-Dehydro-3-deoxy-D-arabino-heptonate 7-phosphate + Orthophosphate (R01826, EC 2.5.1.54). Catalysed by 3-deoxy-7-phosphoheptulonate synthase: LTQ54_00070, LTQ54_06075, LTQ54_14435, aroG (LTQ54_22630).
(2) 2-Dehydro-3-deoxy-D-arabino-heptonate 7-phosphate <=> 3-Dehydroquinate. 2-Dehydro-3-deoxy-D-arabino-heptonate 7-phosphate <=> 3-Dehydroquinate + Orthophosphate (R03083, EC 4.2.3.4). Catalysed by 3-dehydroquinate synthase: aroB (LTQ54_10070).
(3) 3-Dehydroquinate <=> 3-Dehydroshikimate. 3-Dehydroquinate <=> 3-Dehydroshikimate + H2O (R03084, EC 4.2.1.10). Catalysed by 3-dehydroquinate dehydratase II: aroQ (LTQ54_09720).
(4) 3-Dehydroshikimate <=> Shikimate. Shikimate + NADP+ <=> 3-Dehydroshikimate + NADPH + H+ (R02413, EC 1.1.1.25). Catalysed by shikimate dehydrogenase: aroE (LTQ54_08555).
(5) Shikimate <=> Shikimate 3-phosphate. ATP + Shikimate <=> ADP + Shikimate 3-phosphate (R02412, EC 2.7.1.71). Catalysed by shikimate kinase: aroK (LTQ54_10065).
(6) Shikimate 3-phosphate <=> 5-O-(1-Carboxyvinyl)-3-phosphoshikimate. Phosphoenolpyruvate + Shikimate 3-phosphate <=> Orthophosphate + 5-O-(1-Carboxyvinyl)-3-phosphoshikimate (R03460, EC 2.5.1.19). Catalysed by 3-phosphoshikimate 1-carboxyvinyltransferase: aroA (LTQ54_14170).
(7) 5-O-(1-Carboxyvinyl)-3-phosphoshikimate <=> Chorismate. 5-O-(1-Carboxyvinyl)-3-phosphoshikimate <=> Chorismate + Orthophosphate (R01714, EC 4.2.3.5). Catalysed by chorismate synthase: aroC (LTQ54_13250).

Pyridoxal phosphate biosynthesis, erythrose-4P => pyridoxal-P (module M00124, complete in this genome)
(1) D-Erythrose 4-phosphate <=> 4-Phospho-D-erythronate. D-Erythrose 4-phosphate + NAD+ + H2O <=> 4-Phospho-D-erythronate + NADH + H+ (R01825, EC 1.2.1.72). Catalysed by D-erythrose 4-phosphate dehydrogenase: epd (LTQ54_11040).
(2) 4-Phospho-D-erythronate <=> 2-Oxo-3-hydroxy-4-phosphobutanoate. 4-Phospho-D-erythronate + NAD+ <=> 2-Oxo-3-hydroxy-4-phosphobutanoate + NADH + H+ (R04210, EC 1.1.1.290). Catalysed by erythronate-4-phosphate dehydrogenase: LTQ54_13290.
(3) 2-Oxo-3-hydroxy-4-phosphobutanoate <=> O-Phospho-4-hydroxy-L-threonine. O-Phospho-4-hydroxy-L-threonine + 2-Oxoglutarate <=> 2-Oxo-3-hydroxy-4-phosphobutanoate + L-Glutamate (R05085, EC 2.6.1.52). Catalysed by phosphoserine aminotransferase: serC (LTQ54_02520).
(4) O-Phospho-4-hydroxy-L-threonine <=> 2-Amino-3-oxo-4-phosphonooxybutyrate. O-Phospho-4-hydroxy-L-threonine + NAD+ <=> 2-Amino-3-oxo-4-phosphonooxybutyrate + NADH + H+ (R05681, EC 1.1.1.262). Catalysed by 4-hydroxythreonine-4-phosphate dehydrogenase: pdxA (LTQ54_06855).
(5) 2-Amino-3-oxo-4-phosphonooxybutyrate <=> 3-Amino-2-oxopropyl phosphate. 2-Amino-3-oxo-4-phosphonooxybutyrate <=> 3-Amino-2-oxopropyl phosphate + CO2 (R07406, EC 1.1.1.262). Catalysed by 4-hydroxythreonine-4-phosphate dehydrogenase: pdxA.
(6) 3-Amino-2-oxopropyl phosphate <=> Pyridoxine phosphate. 3-Amino-2-oxopropyl phosphate + 1-Deoxy-D-xylulose 5-phosphate <=> Pyridoxine phosphate + Orthophosphate + 2 H2O (R05838, EC 2.6.99.2). Catalysed by pyridoxine 5-phosphate synthase: pdxJ (LTQ54_11185).
(7) Pyridoxine phosphate <=> Pyridoxal phosphate. Pyridoxine phosphate + Oxygen <=> Hydrogen peroxide + Pyridoxal phosphate (R00278, EC 1.4.3.5). Catalysed by pyridoxamine 5'-phosphate oxidase: pdxH (LTQ54_16705).

UDP-MurNAc biosynthesis, Fru-6P => UDP-MurNAc (module M00995, complete in this genome)
(1) D-Fructose 6-phosphate <=> D-Glucosamine 6-phosphate. L-Glutamine + D-Fructose 6-phosphate <=> L-Glutamate + D-Glucosamine 6-phosphate (R00768, EC 2.6.1.16). Catalysed by glutamine---fructose-6-phosphate transaminase (isomerizing): glmS (LTQ54_06740).
(2) D-Glucosamine 6-phosphate <=> alpha-D-Glucosamine 1-phosphate. alpha-D-Glucosamine 1-phosphate <=> D-Glucosamine 6-phosphate (R02060, EC 5.4.2.10). Catalysed by phosphoglucosamine mutase: glmM (LTQ54_11740).
(3) alpha-D-Glucosamine 1-phosphate <=> N-Acetyl-alpha-D-glucosamine 1-phosphate. Acetyl-CoA + alpha-D-Glucosamine 1-phosphate <=> CoA + N-Acetyl-alpha-D-glucosamine 1-phosphate (R05332, EC 2.3.1.157). Catalysed by bifunctional UDP-N-acetylglucosamine pyrophosphorylase / glucosamine-1-phosphate N-acetyltransferase: glmU (LTQ54_08710).
(4) N-Acetyl-alpha-D-glucosamine 1-phosphate <=> UDP-N-acetyl-alpha-D-glucosamine. UTP + N-Acetyl-alpha-D-glucosamine 1-phosphate <=> Diphosphate + UDP-N-acetyl-alpha-D-glucosamine (R00416, EC 2.7.7.23). Catalysed by bifunctional UDP-N-acetylglucosamine pyrophosphorylase / glucosamine-1-phosphate N-acetyltransferase: glmU.
(5) UDP-N-acetyl-alpha-D-glucosamine <=> UDP-N-acetyl-3-(1-carboxyvinyl)-D-glucosamine. Phosphoenolpyruvate + UDP-N-acetyl-alpha-D-glucosamine <=> UDP-N-acetyl-3-(1-carboxyvinyl)-D-glucosamine + Orthophosphate (R00660, EC 2.5.1.7). Catalysed by UDP-N-acetylglucosamine 1-carboxyvinyltransferase: murA (LTQ54_10680).
(6) UDP-N-acetyl-3-(1-carboxyvinyl)-D-glucosamine <=> UDP-N-acetylmuramate. UDP-N-acetylmuramate + NAD+ <=> UDP-N-acetyl-3-(1-carboxyvinyl)-D-glucosamine + NADH + H+ (R03191, EC 1.3.1.98). Catalysed by UDP-N-acetylmuramate dehydrogenase: murB (LTQ54_09555). Alternatively: UDP-N-acetylmuramate + NADP+ <=> UDP-N-acetyl-3-(1-carboxyvinyl)-D-glucosamine + NADPH + H+ (R03192, EC 1.3.1.98). Catalysed by UDP-N-acetylmuramate dehydrogenase: murB.

Tryptophan biosynthesis, chorismate => tryptophan (module M00023, complete in this genome)
(1) Chorismate <=> Anthranilate. Chorismate + Ammonia <=> Anthranilate + Pyruvate + H2O (R00985, EC 4.1.3.27). Catalysed by anthranilate synthase component I: LTQ54_14710; anthranilate synthase component II: LTQ54_14705. Alternatively: Chorismate + L-Glutamine <=> Anthranilate + Pyruvate + L-Glutamate (R00986, EC 4.1.3.27). Catalysed by anthranilate synthase component I: LTQ54_14710; anthranilate synthase component II: LTQ54_14705.
(2) Anthranilate <=> N-(5-Phospho-D-ribosyl)anthranilate. N-(5-Phospho-D-ribosyl)anthranilate + Diphosphate <=> Anthranilate + 5-Phospho-alpha-D-ribose 1-diphosphate (R01073, EC 2.4.2.18). Catalysed by anthranilate phosphoribosyltransferase: trpD (LTQ54_14700).
(3) N-(5-Phospho-D-ribosyl)anthranilate <=> 1-(2-Carboxyphenylamino)-1-deoxy-D-ribulose 5-phosphate (R03509, EC 5.3.1.24). Catalysed by indole-3-glycerol phosphate synthase / phosphoribosylanthranilate isomerase: trpCF (LTQ54_14695).
(4) 1-(2-Carboxyphenylamino)-1-deoxy-D-ribulose 5-phosphate <=> Indoleglycerol phosphate. 1-(2-Carboxyphenylamino)-1-deoxy-D-ribulose 5-phosphate <=> Indoleglycerol phosphate + CO2 + H2O (R03508, EC 4.1.1.48). Catalysed by indole-3-glycerol phosphate synthase / phosphoribosylanthranilate isomerase: trpCF.
(5) Indoleglycerol phosphate <=> L-Tryptophan. L-Serine + Indoleglycerol phosphate <=> L-Tryptophan + D-Glyceraldehyde 3-phosphate + H2O (R02722, EC 4.2.1.20). Catalysed by tryptophan synthase alpha chain: trpA (LTQ54_14685); tryptophan synthase beta chain: trpB (LTQ54_14690).

De novo pyrimidine biosynthesis, glutamine (+ PRPP) => UMP (module M00051, complete in this genome)
(1) L-Glutamine <=> Carbamoyl phosphate. 2 ATP + L-Glutamine + HCO3- + H2O <=> 2 ADP + Orthophosphate + L-Glutamate + Carbamoyl phosphate (R00575, EC 6.3.5.5). Catalysed by carbamoyl-phosphate synthase large subunit: carB (LTQ54_06410); carbamoyl-phosphate synthase small subunit: carA (LTQ54_06415).
(2) Carbamoyl phosphate <=> N-Carbamoyl-L-aspartate. Carbamoyl phosphate + L-Aspartate <=> Orthophosphate + N-Carbamoyl-L-aspartate (R01397, EC 2.1.3.2). Catalysed by aspartate carbamoyltransferase catalytic subunit: pyrB (LTQ54_09795), pyrB (LTQ54_10700); aspartate carbamoyltransferase regulatory subunit: pyrI (LTQ54_09790), pyrI (LTQ54_10695).
(3) N-Carbamoyl-L-aspartate <=> (S)-Dihydroorotate. (S)-Dihydroorotate + H2O <=> N-Carbamoyl-L-aspartate (R01993, EC 3.5.2.3). Catalysed by dihydroorotase: pyrC (LTQ54_18675).
(4) (S)-Dihydroorotate <=> Orotate. (S)-Dihydroorotate + Quinone <=> Orotate + Hydroquinone (R01868, EC 1.3.5.2). Catalysed by dihydroorotate dehydrogenase: pyrD (LTQ54_00150).
(5) Orotate + 5-Phospho-alpha-D-ribose 1-diphosphate <=> Orotidine 5'-phosphate. Orotidine 5'-phosphate + Diphosphate <=> Orotate + 5-Phospho-alpha-D-ribose 1-diphosphate (R01870, EC 2.4.2.10). Catalysed by orotate phosphoribosyltransferase: pyrE (LTQ54_07950).
(6) Orotidine 5'-phosphate <=> UMP. Orotidine 5'-phosphate <=> UMP + CO2 (R00965, EC 4.1.1.23). Catalysed by orotidine-5'-phosphate decarboxylase: pyrF (LTQ54_03425).

Glyoxylate cycle (module M00012, complete in this genome)
(1) Acetyl-CoA + Oxaloacetate <=> Citrate. Reaction R00351 (LTQ54_13050, prpC), as in step 1 of module M00009.
(2) Citrate <=> cis-Aconitate. Reaction R01325 (acnB), as in step 2 of module M00009.
(3) cis-Aconitate <=> Isocitrate. Reaction R01900 (acnB), as in step 2 of module M00009.
(4) Isocitrate <=> Glyoxylate. Isocitrate <=> Succinate + Glyoxylate (R00479, EC 4.1.3.1). Catalysed by isocitrate/methylisocitrate lyase: LTQ54_23080.
(5) Acetyl-CoA + Glyoxylate <=> (S)-Malate. (S)-Malate + CoA <=> Acetyl-CoA + H2O + Glyoxylate (R00472, EC 2.3.3.9). Catalysed by malate synthase: aceB (LTQ54_17675), LTQ54_23070.
(6) (S)-Malate <=> Oxaloacetate. Reaction R00342 (mdh), as in step 10 of module M00009.

Adenine ribonucleotide degradation, AMP => Urate (module M00958, complete in this genome)
(1) AMP <=> IMP. Reaction R00181. No gene is listed for this step.
(2) IMP <=> Inosine. IMP + H2O <=> Inosine + Orthophosphate (R01126, EC 3.1.3.5). Catalysed by 5'-nucleotidase: LTQ54_21050; 5'/3'-nucleotidase: surE (LTQ54_11245); 5'-nucleotidase / UDP-sugar diphosphatase: ushA (LTQ54_05000), ushA (LTQ54_05450).
(3) From the substrate of step 1: AMP <=> Adenosine. AMP + H2O <=> Adenosine + Orthophosphate (R00183, EC 3.1.3.5). Catalysed by 5'-nucleotidase: LTQ54_21050; 5'/3'-nucleotidase: surE; 5'-nucleotidase / UDP-sugar diphosphatase: ushA.
(4) Adenosine <=> Inosine. Adenosine + H2O <=> Inosine + Ammonia (R01560, EC 3.5.4.4). Catalysed by adenosine deaminase: LTQ54_16190; purine-nucleoside/S-methyl-5'-thioadenosine phosphorylase / adenosine deaminase: pgeF (LTQ54_06005).
(5) Inosine <=> Hypoxanthine. Inosine + Orthophosphate <=> Hypoxanthine + alpha-D-Ribose 1-phosphate (R01863, EC 2.4.2.1). Catalysed by purine-nucleoside phosphorylase: deoD (LTQ54_04230), deoD (LTQ54_11880), deoD (LTQ54_23430); purine-nucleoside/S-methyl-5'-thioadenosine phosphorylase / adenosine deaminase: pgeF; purine/pyrimidine-nucleoside phosphorylase: LTQ54_17355.
(6) Hypoxanthine <=> Xanthine. Hypoxanthine + NAD+ + H2O <=> Xanthine + NADH + H+ (R01768, EC 1.17.1.4). Catalysed by xanthine dehydrogenase small subunit: xdhA (LTQ54_17835); xanthine dehydrogenase large subunit: xdhB (LTQ54_17830).
(7) Xanthine <=> Urate. Xanthine + NAD+ + H2O <=> Urate + NADH + H+ (R02103, EC 1.17.1.4). Catalysed by xanthine dehydrogenase small subunit: xdhA; xanthine dehydrogenase large subunit: xdhB.

Ornithine biosynthesis, glutamate => ornithine (module M00028, complete in this genome)
(1) L-Glutamate <=> N-Acetyl-L-glutamate. Acetyl-CoA + L-Glutamate <=> CoA + N-Acetyl-L-glutamate (R00259, EC 2.3.1.1). Catalysed by argininosuccinate lyase / amino-acid N-acetyltransferase: argH (LTQ54_10000); amino-acid N-acetyltransferase: argA (LTQ54_05390); N-acetylglutamate synthase: LTQ54_01020.
(2) N-Acetyl-L-glutamate <=> N-Acetyl-L-glutamate 5-phosphate. ATP + N-Acetyl-L-glutamate <=> ADP + N-Acetyl-L-glutamate 5-phosphate (R02649, EC 2.7.2.8). Catalysed by acetylglutamate kinase: argB (LTQ54_09990).
(3) N-Acetyl-L-glutamate 5-phosphate <=> N-Acetyl-L-glutamate 5-semialdehyde. N-Acetyl-L-glutamate 5-semialdehyde + Orthophosphate + NADP+ <=> N-Acetyl-L-glutamate 5-phosphate + NADPH + H+ (R03443, EC 1.2.1.38). Catalysed by N-acetyl-gamma-glutamyl-phosphate reductase: argC (LTQ54_09985).
(4) N-Acetyl-L-glutamate 5-semialdehyde <=> N-Acetylornithine. N-Acetylornithine + 2-Oxoglutarate <=> N-Acetyl-L-glutamate 5-semialdehyde + L-Glutamate (R02283, EC 2.6.1.11). Catalysed by acetylornithine/N-succinyldiaminopimelate aminotransferase: LTQ54_10125.
(5) N-Acetylornithine <=> L-Ornithine. N-Acetylornithine + H2O <=> Acetate + L-Ornithine (R00669, EC 3.5.1.16). Catalysed by acetylornithine deacetylase: argE (LTQ54_09980).

Guanine ribonucleotide biosynthesis, IMP => GDP,GTP (module M00050, complete in this genome)
(1) IMP <=> Xanthosine 5'-phosphate. IMP + NAD+ + H2O <=> Xanthosine 5'-phosphate + NADH + H+ (R01130, EC 1.1.1.205). Catalysed by IMP dehydrogenase: guaB (LTQ54_05640).
(2) Xanthosine 5'-phosphate <=> GMP. ATP + Xanthosine 5'-phosphate + Ammonia <=> AMP + Diphosphate + GMP (R01230, EC 6.3.5.2). Catalysed by GMP synthase (glutamine-hydrolysing): guaA (LTQ54_05635). Alternatively: ATP + Xanthosine 5'-phosphate + L-Glutamine + H2O <=> AMP + Diphosphate + GMP + L-Glutamate (R01231, EC 6.3.5.2). Catalysed by GMP synthase (glutamine-hydrolysing): guaA.
(3) GMP <=> GDP. ATP + GMP <=> ADP + GDP (R00332, EC 2.7.4.8). Catalysed by guanylate kinase: gmk (LTQ54_08000).
(4) GDP <=> GTP. ATP + GDP <=> ADP + GTP (R00330, EC 2.7.4.6). Catalysed by nucleoside-diphosphate kinase: ndk.

Pyrimidine ribonucleotide biosynthesis, UMP => UDP/UTP,CDP/CTP (module M00052, complete in this genome)
(1) UMP <=> UDP. ATP + UMP <=> ADP + UDP (R00158, EC 2.7.4.22). Catalysed by uridylate kinase: pyrH (LTQ54_12550).
(2) UDP <=> UTP. ATP + UDP <=> ADP + UTP (R00156, EC 2.7.4.6). Catalysed by nucleoside-diphosphate kinase: ndk.
(3) UTP <=> CTP. ATP + UTP + Ammonia <=> ADP + Orthophosphate + CTP (R00571, EC 6.3.4.2). Catalysed by CTP synthase: LTQ54_11215. Alternatively: ATP + UTP + L-Glutamine + H2O <=> ADP + Orthophosphate + CTP + L-Glutamate (R00573, EC 6.3.4.2). Catalysed by CTP synthase: LTQ54_11215.
(4) CTP <=> CDP. ATP + CDP <=> ADP + CTP (R00570, EC 2.7.4.6). Catalysed by nucleoside-diphosphate kinase: ndk.

Ectoine biosynthesis, aspartate => ectoine (module M00033, complete in this genome)
(1) L-Aspartate <=> 4-Phospho-L-aspartate. Reaction R00480 (lysC, LTQ54_11285, LTQ54_16345, thrA, LTQ54_09960), as in step 1 of module M00016.
(2) 4-Phospho-L-aspartate <=> L-Aspartate 4-semialdehyde. Reaction R02291 (LTQ54_13295, asd), as in step 2 of module M00016.
(3) L-Aspartate 4-semialdehyde <=> L-2,4-Diaminobutanoate. L-Glutamate + L-Aspartate 4-semialdehyde <=> 2-Oxoglutarate + L-2,4-Diaminobutanoate (R06977, EC 2.6.1.76). Catalysed by diaminobutyrate-2-oxoglutarate transaminase: LTQ54_14795, ectB (LTQ54_16355).
(4) L-2,4-Diaminobutanoate <=> N(gamma)-Acetyldiaminobutyrate. L-2,4-Diaminobutanoate + Acetyl-CoA <=> N(gamma)-Acetyldiaminobutyrate + CoA (R06978, EC 2.3.1.178). Catalysed by L-2,4-diaminobutyric acid acetyltransferase: ectA (LTQ54_16360).
(5) N(gamma)-Acetyldiaminobutyrate <=> Ectoine. N(gamma)-Acetyldiaminobutyrate <=> H2O + Ectoine (R06979, EC 4.2.1.108). Catalysed by L-ectoine synthase: LTQ54_16350.

ADP-LDmanHep biosynthesis, sedoheptulose-7P => ADP-LDmanHep (module M00064, complete in this genome)
(1) Sedoheptulose 7-phosphate <=> D-glycero-beta-D-manno-Heptose 7-phosphate (R05645, EC 5.3.1.28). Catalysed by D-sedoheptulose 7-phosphate isomerase: lpcA (LTQ54_12685).
(2) D-glycero-beta-D-manno-Heptose 7-phosphate <=> D-glycero-beta-D-manno-Heptose 1,7-bisphosphate. ATP + D-glycero-beta-D-manno-Heptose 7-phosphate <=> ADP + D-glycero-beta-D-manno-Heptose 1,7-bisphosphate (R05646, EC 2.7.1.167). Catalysed by D-beta-D-heptose 7-phosphate kinase / D-beta-D-heptose 1-phosphate adenosyltransferase: hldE (LTQ54_06625).
(3) D-glycero-beta-D-manno-Heptose 1,7-bisphosphate <=> D-glycero-beta-D-manno-Heptose 1-phosphate. D-glycero-beta-D-manno-Heptose 1,7-bisphosphate + H2O <=> D-glycero-beta-D-manno-Heptose 1-phosphate + Orthophosphate (R05647, EC 3.1.3.82). Catalysed by D-glycero-D-manno-heptose 1,7-bisphosphate phosphatase: gmhB (LTQ54_12395).
(4) D-glycero-beta-D-manno-Heptose 1-phosphate <=> ADP-D-glycero-beta-D-manno-heptose. ATP + D-glycero-beta-D-manno-Heptose 1-phosphate <=> Diphosphate + ADP-D-glycero-beta-D-manno-heptose (R05644, EC 2.7.7.70). Catalysed by D-beta-D-heptose 7-phosphate kinase / D-beta-D-heptose 1-phosphate adenosyltransferase: hldE.
(5) ADP-D-glycero-beta-D-manno-heptose <=> ADP-L-glycero-beta-D-manno-heptose (R05176, EC 5.1.3.20). Catalysed by ADP-L-glycero-D-manno-heptose 6-epimerase: rfaD (LTQ54_07800).

Tyrosine degradation, tyrosine => homogentisate (module M00044, complete in this genome)
(1) L-Tyrosine <=> 3-(4-Hydroxyphenyl)pyruvate. L-Tyrosine + 2-Oxoglutarate <=> 3-(4-Hydroxyphenyl)pyruvate + L-Glutamate (R00734, EC 2.6.1.1, 2.6.1.57, 2.6.1.9). Catalysed by aspartate aminotransferase: LTQ54_20640; histidinol-phosphate aminotransferase: hisC; aromatic-amino-acid transaminase: LTQ54_02475.
(2) 3-(4-Hydroxyphenyl)pyruvate <=> Homogentisate. 3-(4-Hydroxyphenyl)pyruvate + Oxygen <=> Homogentisate + CO2 (R02521, EC 1.13.11.27). Catalysed by 4-hydroxyphenylpyruvate dioxygenase: hppD (LTQ54_16855).
(3) Homogentisate <=> 4-Maleylacetoacetate. Homogentisate + Oxygen <=> 4-Maleylacetoacetate (R02519, EC 1.13.11.5). Catalysed by homogentisate 1,2-dioxygenase: LTQ54_16860.
(4) 4-Maleylacetoacetate <=> 4-Fumarylacetoacetate (R03181, EC 5.2.1.2). Catalysed by maleylacetoacetate isomerase: maiA (LTQ54_16870).
(5) 4-Fumarylacetoacetate <=> Acetoacetate + Fumarate. Acetoacetate + Fumarate <=> 4-Fumarylacetoacetate + H2O (R01364, EC 3.7.1.2). Catalysed by fumarylacetoacetate (FAA) hydrolase: LTQ54_16865.

NAD biosynthesis, aspartate => quinolinate => NAD (module M00115, complete in this genome)
(1) L-Aspartate <=> Iminoaspartate. L-Aspartate + Oxygen <=> Iminoaspartate + Hydrogen peroxide (R00481, EC 1.4.3.16). Catalysed by L-aspartate oxidase: nadB (LTQ54_11135).
(2) Iminoaspartate <=> Quinolinate. Quinolinate + 2 H2O + Orthophosphate <=> Iminoaspartate + Glycerone phosphate (R04292, EC 2.5.1.72). Catalysed by quinolinate synthase: nadA (LTQ54_14370).
(3) Quinolinate <=> Nicotinate D-ribonucleotide. Nicotinate D-ribonucleotide + Diphosphate + CO2 <=> Quinolinate + 5-Phospho-alpha-D-ribose 1-diphosphate (R03348, EC 2.4.2.19). Catalysed by nicotinate-nucleotide pyrophosphorylase (carboxylating): nadC (LTQ54_11460).
(4) Nicotinate D-ribonucleotide <=> Deamino-NAD+. ATP + Nicotinate D-ribonucleotide <=> Diphosphate + Deamino-NAD+ (R03005, EC 2.7.7.18). Catalysed by nicotinate-nucleotide adenylyltransferase: LTQ54_18695.
(5) Deamino-NAD+ <=> NAD+. ATP + Deamino-NAD+ + Ammonia <=> AMP + Diphosphate + NAD+ (R00189, EC 6.3.1.5). Catalysed by NAD+ synthase: nadE (LTQ54_18690).

Coenzyme A biosynthesis, pantothenate => CoA (module M00120, complete in this genome)
(1) Pantothenate <=> D-4'-Phosphopantothenate. ATP + Pantothenate <=> ADP + D-4'-Phosphopantothenate (R03018, EC 2.7.1.33). Catalysed by type I pantothenate kinase: coaA (LTQ54_09565).
(2) D-4'-Phosphopantothenate <=> (R)-4'-Phosphopantothenoyl-L-cysteine. CTP + D-4'-Phosphopantothenate + L-Cysteine <=> CMP + Diphosphate + (R)-4'-Phosphopantothenoyl-L-cysteine (R04231, EC 6.3.2.5). Catalysed by phosphopantothenoylcysteine decarboxylase / phosphopantothenate---cysteine ligase: coaBC (LTQ54_07935).
(3) (R)-4'-Phosphopantothenoyl-L-cysteine <=> Pantetheine 4'-phosphate. (R)-4'-Phosphopantothenoyl-L-cysteine <=> Pantetheine 4'-phosphate + CO2 (R03269, EC 4.1.1.36). Catalysed by phosphopantothenoylcysteine decarboxylase / phosphopantothenate---cysteine ligase: coaBC.
(4) Pantetheine 4'-phosphate <=> Dephospho-CoA. ATP + Pantetheine 4'-phosphate <=> Diphosphate + Dephospho-CoA (R03035, EC 2.7.7.3). Catalysed by pantetheine-phosphate adenylyltransferase: coaD (LTQ54_07890).
